KBase model GCF_000226565.1: Terpenoid backbone biosynthesis
Organism: Brumicola nitratireducens FR1064
13 reactions and 9 genes.
The model file names no subsystems; reactions are grouped by the subsystem or pathway that their identifiers have in BiGG, VMH, KEGG or MetaCyc, so a group may be only a fragment of its pathway.

- NADPH + H+ + 1-Hydroxy-2-methyl-2-butenyl 4-diphosphate => H2O + NADP + DMAPP in the cytosol. dimethyallyl diphosphate:NADP+ oxidoreductase (EC 1.17.1.2), encoded by GNIT_RS05050. KEGG R07219.
- Isopentenyldiphosphate <=> DMAPP in the cytosol. Isopentenyl-diphosphate delta3-delta2-isomerase (EC 5.3.3.2), encoded by GNIT_RS01875. KEGG R01123.
- Isopentenyldiphosphate + DMAPP => PPi + H+ + Geranyldiphosphate in the cytosol. Dimethylallyl-diphosphate:isopentenyl-diphosphate (EC 2.5.1.1), encoded by GNIT_RS13915 and GNIT_RS05285. KEGG R01658.
- Isopentenyldiphosphate + Geranyldiphosphate => PPi + H+ + Farnesyldiphosphate in the cytosol. Geranyl-diphosphate:isopentenyl-diphosphate geranyltrans-transferase (EC 2.5.1.10), encoded by GNIT_RS05285 and GNIT_RS13915. KEGG R02003.
- Isopentenyldiphosphate + Farnesyldiphosphate => PPi + H+ + Geranylgeranyl diphosphate in the cytosol. trans,trans-Farnesyl-diphosphate:isopentenyl-diphosphate farnesyltranstransferase (EC 2.5.1.29), encoded by GNIT_RS13915. KEGG R02061.
- 8 Isopentenyldiphosphate + Farnesyldiphosphate <=> 8 PPi + 8 H+ + Bactoprenyl diphosphate in the cytosol. Undecaprenyl diphosphate synthase (EC 2.5.1.31), encoded by GNIT_RS11680.
- NADP + 2-C-methyl-D-erythritol4-phosphate <=> NADPH + H+ + 1-deoxy-D-xylulose5-phosphate in the cytosol. 1-Deoxy-D-xylulose-5-phosphate isomeroreductase (EC 1.1.1.267), encoded by GNIT_RS11670. KEGG R05688.
- NADH + H+ + 1-Hydroxy-2-methyl-2-butenyl 4-diphosphate => H2O + NAD + DMAPP in the cytosol. 1-hydroxy-2-methyl-2-(E)-butenyl 4-diphosphate reductase (dmpp) (EC 1.17.1.2), encoded by GNIT_RS05050. KEGG R08210.
- NADH + H+ + 1-Hydroxy-2-methyl-2-butenyl 4-diphosphate => H2O + NAD + Isopentenyldiphosphate in the cytosol. isopentenyl-diphosphate:NAD+ oxidoreductase (EC 1.17.1.2), encoded by GNIT_RS05050. KEGG R08209.
- CTP + 2-C-methyl-D-erythritol4-phosphate <=> PPi + 4--cytidine5-diphospho-2-C-methyl-D-erythritol in the cytosol. CTP: 2-C-Methyl-D-erythritol 4-phosphate cytidylyltransferase (EC 2.7.7.60), encoded by GNIT_RS13850. KEGG R05633.
- ATP + 4--cytidine5-diphospho-2-C-methyl-D-erythritol <=> ADP + H+ + 2-phospho-4--cytidine5-diphospho-2-C-methyl-D-erythritol in the cytosol. ATP:4-(Cytidine 5'-diphospho)-2-C-methyl-D-erythritol 2-phosphotransferase (EC 2.7.1.148), encoded by GNIT_RS10205. KEGG R05634.
- 2-phospho-4--cytidine5-diphospho-2-C-methyl-D-erythritol <=> CMP + 2-C-methyl-D-erythritol2-4-cyclodiphosphate in the cytosol. 2-Phospho-4-(cytidine 5'-diphospho)-2-C-methyl-D-erythritol CMP-lyase (cyclizing) (EC 4.6.1.12), encoded by GNIT_RS13855. KEGG R05637.
- NADPH + H+ + 1-Hydroxy-2-methyl-2-butenyl 4-diphosphate => H2O + NADP + Isopentenyldiphosphate in the cytosol. isopentenyl-diphosphate:NAD(P)+ oxidoreductase (EC 1.17.1.2), encoded by GNIT_RS05050. KEGG R05884.